87541.3 (emmamglass/ProbioticsAndWomensHealth): Phenylalanine metabolism
Organism: Aerococcus christensenii
6 reactions and 12 genes.
The model file names no subsystems; reactions are grouped by the subsystem or pathway that their identifiers have in BiGG, VMH, KEGG or MetaCyc, so a group may be only a fragment of its pathway.
Gene identifiers with a prefix, such as mdv:C5Q96_00430, appear to be sequence matches in KEGG and can belong to other species.

reaction | equation | compartment | EC | gene rule | PMID
rxn38254_c: Phenylalanine Transaminase | L-Glutamate + Phenylpyruvate <=> 2-Oxoglutarate + L-Phenylalanine | cytosol | 2.6.1.1, 2.6.1.5, 2.6.1.57 | mdv:C5Q96_00430 | -
rxn32389_c: 2-phenylacetamide amidohydrolase | 2-Phenylacetamide + H2O + H+ <=> PACT + NH3 | cytosol | 3.5.1.4 | acg:AWM71_02425 or acg:AWM71_02430 or lagg:B0E33_10030 | -
rxn30045_c: Phenylacetate-Coa Ligase | ATP + CoA + PACT => Phenylacetyl-CoA + PPi + AMP + 2 H+ | cytosol | 6.2.1.30 | dba:Dbac_1405 or dat:HRM2_37970 or dwd:DSCW_47150 | -
rxn01037_c: N-Benzoylglycine amidohydrolase | Hippurate + H2O <=> Glycine + Benzoate | cytosol | 3.5.1.32 | hht:F506_04650 or pfib:PI93_000705 or avi:Avi_5199 | -
rxn04598_c: trans-Cinnamate,NADH:oxygen oxidoreductase (2,3-hydroxylating) | (E)-Cinnamate + NADH + O2 + H+ => cis-3-(3-Carboxyethenyl)-3,5-cyclohexadiene-1,2-diol + NAD | cytosol | 1.14.12.19 | marm:YQ22_01785 or msa:Mycsm_03302 | -
rxn04597_c: 3-phenylpropanoate,NADH:oxygen oxidoreductase (2,3-hydroxylating) | Phenylpropanoate + NADH + O2 + H+ => cis-3-(3-carboxyethyl)-3,5-cyclohexadiene-1,2-diol + NAD | cytosol | 1.14.12.19 | marm:YQ22_01785 or msa:Mycsm_03302 | -

Genes: mdv:C5Q96_00430, acg:AWM71_02425, acg:AWM71_02430, lagg:B0E33_10030, hht:F506_04650, pfib:PI93_000705, avi:Avi_5199, dba:Dbac_1405, dat:HRM2_37970, dwd:DSCW_47150, marm:YQ22_01785, msa:Mycsm_03302